Gut microbiome atlas model msp_1198: Exchange and demand reactions
Organism: [Clostridium] sp. CAG:575 (metagenomic species pangenome msp_1198)
124 reactions.

Boundary reactions, boundary, both ways: Cl-; Cu2+; Mg; Ca2+; H2O; Fe2+; fe3; L-Alanine; L-Arginine; L-Asparagine; L-Aspartate; L-Cysteine; L-Glutamate; L-Glutamine; L-Histidine; L-Isoleucine; L-Leucine; L-Lysine; L-Methionine; L-Phenylalanine; L-Threonine; L-Tryptophan; L-Tyrosine; L-Valine; Glycine; L-Proline; Mn2+; Co2+; Folate; H+; Zn2+; L-Serine.

Boundary reactions, boundary, closed by default: Sulfate; NH3; Nitrite; O2; H2S; Amylotriose; BIOT; Cytidine; Cytosine; D-Alanine; Deoxyguanosine; Deoxyinosine; Deoxyuridine; D-Serine; Glycerol; GSH; Guanine; Homocysteine; L-Inositol; Ornithine; PPi; XAN; 5'-Deoxyadenosine; Cys-Gly; Dulcose; Glycolaldehyde; Maltohexaose; Methanol; N-Acetyl-D-glucosamine; Putrescine; Sorbitol; Spermidine; Taurine; Thiamin; Adenine; Nicotinamide; 4-Hydroxybenzoate; D-Glutamate; Siroheme; Menaquinone 7; 2-Demethylmenaquinone 8; Menaquinone 8; Ubiquinone-8; Neu5Ac; Nicotinamide ribonucleotide; 1,2-Diacyl-sn-glycerol dioctadecanoyl; L-Fucose; Amylose; Melitose; H2O2; NO; Sulfite.

Boundary reactions, boundary, leaves the system: Biomass; D-Lactate; Ethanol; Formate; L-Lactate; Propionate; CO2; Acetate; Succinate; Acetaldehyde; Choline; Acetoacetate; Fumarate; Isovaleric acid.

Boundary reactions, boundary, enters the system: Phosphate; D-Glucose; Adenosine; AMP; Deoxyadenosine; Deoxycytidine; D-Ribose; Heme; HYXN; Inosine; LACT; L-Arabinose; Maltose; Niacin; Pyridoxal; Riboflavin; Sucrose; Thymidine; Uracil; Uridine; PAN; D-Fructose; D-Mannose; beta D-Galactose; Starch; Melibiose.